aerobic respiration I (cytochrome c) in an organism or community that the file does not name
Subsystem of GCA_000026225.1 (dienerlab/2026_strain_course), a genome-scale metabolic model of an organism or community that the file does not name. It holds 25 reactions and 25 genes.

1. NADH dehydrogenase (ubiquinone-8 & 3 protons) (periplasm), EC 7.1.1.2
   5 H+ [cytosol] + NADH [cytosol] + Ubiquinone-8 [cytosol] <-> NAD [cytosol] + 4 H+ [extracellular space] + Ubiquinol-8 [cytosol]
   Genes: CU928158_2_2361

2. dihydronicotinamide adenine dinucleotide-coenzyme Q reductase, EC 7.1.1.2
   H+ + NADH + Ubiquinone-8 -> NAD + Ubiquinol-8  (cytosol)
   Genes: CU928158_2_2361

3. Complex I dehydrogenase, EC 7.1.1.2
   H+ + NADH + Ubiquinone-6 -> NAD + Ubiquinol-6  (cytosol)
   Genes: CU928158_2_2361

4. ubiquinol---cytochrome-c reductase, EC 7.1.1.8
   2 Cytochrome c3+ [extracellular space] + Ubiquinol-8 [extracellular space] -> 2 H+ [cytosol] + 2 Cytochrome c2+ [extracellular space] + Ubiquinone-8 [extracellular space]
   Genes: CU928158_2_2179 or CU928158_2_2180

5. cytochrome-c reductase (ubiquinol8: 4 protons translocated), EC 7.1.1.8
   2 Cytochrome c3+ [cytosol] + Ubiquinol-8 [cytosol] -> 2 Cytochrome c2+ [cytosol] + 2 H+ [extracellular space] + Ubiquinone-8 [cytosol]
   Genes: CU928158_2_2179 or CU928158_2_2180

6. cytochrome-c reductase (menaquinol 7: 3 protons), EC 7.1.1.8
   H+ [cytosol] + 2 Cytochrome c3+ [cytosol] + mql7 [cytosol] <-> 2 Cytochrome c2+ [cytosol] + 3 H+ [extracellular space] + Menaquinone 7 [cytosol]
   Genes: CU928158_2_2179 or CU928158_2_2180

7. quinone reductase, EC 7.1.1.2
   H+ + NADH + Menaquinone 7 -> NAD + mql7  (cytosol)
   Genes: CU928158_2_1076 or CU928158_2_2361 or CU928158_2_3154 or CU928158_2_3793 or CU928158_2_4040 or CU928158_2_51

8. NADH dehydrogenase (menaquinone-7 & 4 protons), EC 7.1.1.2
   5 H+ [cytosol] + NADH [cytosol] + Menaquinone 7 [cytosol] -> NAD [cytosol] + 4 H+ [extracellular space] + mql7 [cytosol]
   Genes: CU928158_2_2361

9. NADH dehydrogenase (methylmenaquinone7 & no proton), EC 7.1.1.2
   H+ + NADH + methylmenaquinone 7 -> NAD + methymenaquinol 7  (cytosol)
   Genes: CU928158_2_2361

10. NADH dehydrogenase (methylmenaquinone-7 & 4 protons), EC 7.1.1.2
   5 H+ [cytosol] + NADH [cytosol] + methylmenaquinone 7 [cytosol] <-> NAD [cytosol] + 4 H+ [extracellular space] + methymenaquinol 7 [cytosol]
   Genes: CU928158_2_2361

11. Ubiquinol:ferricytochrome-c oxidoreductase, EC 7.1.1.8
   2 Cytochrome c3+ + QH2 -> 2 H+ + 2 Cytochrome c2+ + Q  (cytosol)
   Genes: CU928158_2_2179 or CU928158_2_2180

12. NADH:ubiquinone oxidoreductase, EC 1.6.5.9
   H+ + NADH + Q -> NAD + QH2  (cytosol)
   Genes: ((CU928158_2_817 or CU928158_2_824) and CU928158_2_818 and CU928158_2_819 and CU928158_2_820 and CU928158_2_821 and CU928158_2_822 and CU928158_2_823 and CU928158_2_825 and CU928158_2_827 and CU928158_2_828) or CU928158_2_2361

13. fumarate reductase, EC 1.3.5.1
   Fumarate + Menaquinol 8 -> Succinate + Menaquinone 8  (cytosol)
   Genes: (CU928158_2_2271 or CU928158_2_3978 or CU928158_2_3979 or CU928158_2_455) and CU928158_2_3976 and CU928158_2_3977

14. fumarate reductase complex (i.e. FRD, involved in anaerobic respiration, repressed in aerobic respiration), EC 1.3.5.1
   Succinate + Ubiquinone-8 -> Fumarate + Ubiquinol-8  (cytosol)
   Genes: (CU928158_2_2271 or CU928158_2_3978 or CU928158_2_3979 or CU928158_2_455) and CU928158_2_3976 and CU928158_2_3977

15. fumarate reductase, EC 1.3.5.1
   Fumarate + 2-Demethylmenaquinol 8 -> Succinate + 2-Demethylmenaquinone 8  (cytosol)
   Genes: (CU928158_2_2271 or CU928158_2_3978 or CU928158_2_3979 or CU928158_2_455) and CU928158_2_3976 and CU928158_2_3977

16. Succinic dehydrogenase, EC 1.3.5.1
   Succinate + Ubiquinone-6 -> Fumarate + Ubiquinol-6  (cytosol)
   Genes: (CU928158_2_2271 or CU928158_2_3978 or CU928158_2_3979 or CU928158_2_455) and CU928158_2_3976 and CU928158_2_3977

17. fumarate reductase, EC 1.3.5.1
   Fumarate + Menaquinol6 -> Succinate + Menaquinone6  (cytosol)
   Genes: (CU928158_2_2271 or CU928158_2_3978 or CU928158_2_3979 or CU928158_2_455) and CU928158_2_3976 and CU928158_2_3977

18. succinate dehydrogenase (menaquinol 7:0 proton), EC 1.3.5.1
   Fumarate [cytosol] + mql7 [extracellular space] <-> Succinate [cytosol] + Menaquinone 7 [extracellular space]
   Genes: (CU928158_2_2271 or CU928158_2_3978 or CU928158_2_3979 or CU928158_2_455) and CU928158_2_3976 and CU928158_2_3977

19. succinate dehydrogenase (methylmenaquinol 7: 0proton), EC 1.3.5.1
   Fumarate [cytosol] + methymenaquinol 7 [extracellular space] -> Succinate [cytosol] + methylmenaquinone 7 [extracellular space]
   Genes: (CU928158_2_2271 or CU928158_2_3978 or CU928158_2_3979 or CU928158_2_455) and CU928158_2_3976 and CU928158_2_3977

20. quinone reductase, EC 7.1.1.2
   H+ + NADH + 2-Demethylmenaquinone 8 -> NAD + 2-Demethylmenaquinol 8  (cytosol)
   Genes: CU928158_2_1076 or CU928158_2_2361 or CU928158_2_3154 or CU928158_2_3793 or CU928158_2_4040 or CU928158_2_51

21. NADH dehydrogenase (demethylmenaquinone-8 & 3 protons) (periplasm), EC 7.1.1.2
   NAD [cytosol] + 3 H+ [extracellular space] + 2-Demethylmenaquinol 8 [cytosol] -> 4 H+ [cytosol] + NADH [cytosol] + 2-Demethylmenaquinone 8 [cytosol]
   Genes: CU928158_2_2361

22. NADH dehydrogenase (demethylmenaquinone-8 & 2.8 protons), EC 7.1.1.2
   3.8 H+ [cytosol] + NADH [cytosol] + 2-Demethylmenaquinone 8 [cytosol] -> NAD [cytosol] + 2.8 H+ [extracellular space] + 2-Demethylmenaquinol 8 [cytosol]
   Genes: CU928158_2_2361

23. NADH dehydrogenase (menaquinone-8 & 0 protons), EC 7.1.1.2
   H+ + NADH + Menaquinone 8 -> NAD + Menaquinol 8  (cytosol)
   Genes: CU928158_2_2361

24. NADH dehydrogenase (menaquinone-8 & 3 protons) (periplasm), EC 7.1.1.2
   NAD [cytosol] + 3 H+ [extracellular space] + Menaquinol 8 [cytosol] -> 4 H+ [cytosol] + NADH [cytosol] + Menaquinone 8 [cytosol]
   Genes: CU928158_2_2361

25. NADH dehydrogenase (menaquinone-8 & 2 protons), EC 7.1.1.2
   3 H+ [cytosol] + NADH [cytosol] + Menaquinone 8 [cytosol] -> NAD [cytosol] + 2 H+ [extracellular space] + Menaquinol 8 [cytosol]
   Genes: CU928158_2_2361

Genes: CU928158_2_1076, CU928158_2_2361, CU928158_2_3154, CU928158_2_3793, CU928158_2_4040, CU928158_2_51, CU928158_2_2179, CU928158_2_2180, CU928158_2_817, CU928158_2_824, CU928158_2_818, CU928158_2_819, CU928158_2_820, CU928158_2_821, CU928158_2_822, CU928158_2_823, CU928158_2_825, CU928158_2_827, CU928158_2_828, CU928158_2_2271, CU928158_2_3978, CU928158_2_3979, CU928158_2_455, CU928158_2_3976, CU928158_2_3977